L-cysteine biosynthesis I in an organism or community that the file does not name
Subsystem of GCA_002222615.2 (dienerlab/2026_strain_course), a genome-scale metabolic model of an organism or community that the file does not name. It holds 6 reactions and 5 genes.

1. acetyl-CoA:L-serine O-acetyltransferase, EC 2.3.1.30
   Acetyl-CoA + L-Serine => CoA + O-Acetyl-L-serine  (cytosol)
   Genes: CP022412_2_759

2. O3-acetyl-L-serine:hydrogen-sulfide 2-amino-2-carboxyethyltransferase, EC 2.5.1.47
   O-Acetyl-L-serine + H2S => Acetate + L-Cysteine  (cytosol)
   Genes: CP022412_2_3380 or CP022412_2_629

3. O3-Acetyl-L-serine acetate-lyase (adding hydrogen sulfide), EC 2.5.1.47
   O-Acetyl-L-serine + H2S2O3 <=> H+ + Acetate + S-sulfocysteine  (cytosol)
   Genes: CP022412_2_3380 or CP022412_2_629

4. cysteine synthase (Selenide), EC 2.5.1.47
   O-Acetyl-L-serine + Selenide <=> H+ + Acetate + L-Selenocysteine  (cytosol)
   Genes: CP022412_2_3380 or CP022412_2_629

5. O3-Acetyl-L-serine acetate-lyase (adding hydrogen sulfide), EC 2.5.1.47
   O-Acetyl-L-serine + Selenide => H+ + Acetate + Selenocysteine  (cytosol)
   Genes: CP022412_2_3380 or CP022412_2_629

6. O3-acetyl-L-serine:thiosulfate 2-amino-2-carboxyethyltransferase (reducing, L-cysteine-forming), EC 2.5.1.49
   O-Acetyl-L-serine + H2S2O3 + trdrd => H+ + Acetate + L-Cysteine + Sulfite + trdox  (cytosol)
   Genes: CP022412_2_1285 or CP022412_2_3380 or CP022412_2_3471 or CP022412_2_629